Cardiolipin Biosynthesis CL(16:0/16:1(9Z)/22:6(4Z,7Z,10Z,13Z,16Z,19Z)/18:4(6Z,9Z,12Z,15Z)) (SMP0223777)

Organism: Homo sapiens
Category: Metabolite Pathway / Metabolic

Summary:
Cardiolipin (CL) is an important component of the inner mitochondrial membrane where it constitutes about 20% of the total lipid composition. It is essential for the optimal function of numerous enzymes that are involved in mitochondrial energy metabolism (Wikipedia). Cardiolipin biosynthesis occurs mainly in the mitochondria, but there also exists an alternative synthesis route for CDP-diacylglycerol that takes place in the endoplasmic reticulum. This second route may supplement this pathway. All membrane-localized enzymes are coloured dark green in the image. First, dihydroxyacetone phosphate (or glycerone phosphate) from glycolysis is used by the cytosolic enzyme glycerol-3-phosphate dehydrogenase [NAD(+)] to synthesize sn-glycerol 3-phosphate. Second, the mitochondrial outer membrane enzyme glycerol-3-phosphate acyltransferase esterifies an acyl-group to the sn-1 position of sn-glycerol 3-phosphate to form 1-acyl-sn-glycerol 3-phosphate (lysophosphatidic acid or LPA). Third, the enzyme 1-acyl-sn-glycerol-3-phosphate acyltransferase converts LPA into phosphatidic acid (PA or 1,2-diacyl-sn-glycerol 3-phosphate) by esterifying an acyl-group to the sn-2 position of the glycerol backbone. PA is then transferred to the inner mitochondrial membrane to continue cardiolipin synthesis. Fourth, magnesium-dependent phosphatidate cytidylyltransferase catalyzes the conversion of PA into CDP-diacylglycerol. Fifth, CDP-diacylglycerol--glycerol-3-phosphate 3-phosphatidyltransferase synthesizes phosphatidylglycerophosphate (PGP). Sixth, phosphatidylglycerophosphatase and protein-tyrosine phosphatase dephosphorylates PGP to form phosphatidylglycerol (PG). Last, cardiolipin synthase catalyzes the synthesis of cardiolipin by transferring a phosphatidyl group from a second CDP-diacylglycerol to PG. It requires a divalent metal cation cofactor.

Reactions among these elements:
1. Dihydroxyacetone phosphate + NADH => Glycerol 3-phosphate + NAD; catalyst: Glycerol-3-phosphate dehydrogenase [NAD(+)], cytoplasmic (GPD1)

Proteins:
Glycerol-3-phosphate dehydrogenase [NAD(+)], cytoplasmic (GPD1, P21695); 1-Acyl-sn-glycerol-3-phosphate acyltransferase epsilon (AGPAT5, Q9NUQ2); Phosphatidate cytidylyltransferase 2 (CDS2, O95674); CDP-diacylglycerol--glycerol-3-phosphate 3-phosphatidyltransferase, mitochondrial (PGS1, Q32NB8); Phosphatidylglycerophosphatase and protein-tyrosine phosphatase 1 (PTPMT1, Q8WUK0); Cardiolipin synthase (CRLS1, Q9UJA2); Glycerol-3-phosphate acyltransferase

Genes in the diagram:
GPAM

Metabolites:
CDP-DG(14:0/14:0); CDP-DG(16:0/14:0); Coenzyme A; Cytidine monophosphate; Cytidine triphosphate; Dihydroxyacetone phosphate; Glycerol 3-phosphate; Hydrogen Ion; LysoPA(16:0/0:0); NAD; NADH; Oleoyl-CoA; PA(16:0/14:0); PG(16:0/16:0); PGP(16:0/14:0); Phosphate; Pyrophosphate; Tetradecanoyl-CoA ; Water

References:
PMID 16678169, PMID 21173190, PMID 22409430, PMID 16460752, PMID 24549054, PMID 7772607, PMID 14702039, PMID 17974005